AGORA2 Helicobacter pylori Hp P 3b: Nucleotide sugar metabolism
Organism: Helicobacter pylori Hp P 3b
4 reactions and 2 genes.
Reactions are grouped by the subsystem they have in other AGORA2 strains.

1. GTP:alpha-D-glucose-1-phosphate guanylyltransferase (AGPGT)
   D-Glucose 1-phosphate + GTP + proton → GDP-glucose + Diphosphate  (cytoplasm)
   Genes: AYS51_RS01115

2. Glucose-1-Phosphate Thymidylyltransferase (G1PTT), EC 2.7.7.24
   dTTP + D-Glucose 1-phosphate + proton → dTDP-glucose(2-) + Diphosphate  (cytoplasm)

3. DTDPglucose 4, 6-Dehydratase (TDPGDH), EC 4.2.1.46
   dTDP-glucose(2-) → dTDP-4-dehydro-6-deoxy-alpha-D-glucose(2-) + Water  (cytoplasm)

4. UDP-4-amino-4-deoxy-L-arabinose--oxoglutarate aminotransferase (OGLUAT)
   L-glutamate + UDP-4-ketopentose ⇌ 2-Oxoglutarate + UDP-4-amino-4-deoxy-L-arabinose  (cytoplasm)
   Genes: WP_000712874.1